Aminobenzoate degradation in Bacillus thuringiensis subsp. finitimus (strain YBT-020)
Subsystem of Path2Models BMID000000141584, a genome-scale metabolic model of Bacillus thuringiensis subsp. finitimus (strain YBT-020). It holds 5 reactions and 7 genes.
The model assigns no subsystems; reactions are grouped by the KEGG pathway of their KEGG reaction, so a group may be only a fragment of its pathway. Arrows are two-way because the pipeline did not curate directions.

1. (S)-3-Hydroxybutanoyl-CoA hydro-lyase (MNXR1863_i), EC 4.2.1.-, 4.2.1.116, 4.2.1.17, 4.2.1.55
   H2O + crotonoyl-CoA(4-) <-> (S)-3-hydroxybutanoyl-CoA(4-)  (intracellular)
   Genes: YBT020_22240

2. 4-Nitrophenyl phosphate phosphohydrolase (MNXR6332_i), EC 3.1.3.1, 3.1.3.2, 3.1.3.41
   H2O + 4-nitrophenyl phosphate <-> H(+) + 4-nitrophenolate + phosphate  (intracellular)
   Genes: YBT020_14925 or YBT020_21410

3. Parathion,reduced-flavoprotein:oxygen oxidoreductase (MNXR59817_i), EC 1.14.14.1
   H2O + an oxidized flavoprotein + paraoxon + sulfur <-> a reduced flavoprotein + parathion + dioxygen  (intracellular)
   Genes: YBT020_15915

4. Acylamide aminohydrolase (MNXR9831_i), EC 3.5.1.13, 3.5.1.4, 3.5.5.1
   H2O + benzamide <-> NH4(+) + benzoate  (intracellular)
   Genes: YBT020_09975 or YBT020_12950

5. 3-hydroxy-5-oxohexanoyl-CoA:acetate CoA-transferase (MNXR60527_i), EC 2.8.3.-, 2.8.3.8
   acetate + 3-hydroxy-5- oxohexanoyl-CoA <-> acetyl-CoA(4-) + 3-hydroxy-5-oxohexanoate  (intracellular)
   Genes: YBT020_11735

Genes: YBT020_22240, YBT020_14925, YBT020_21410, YBT020_15915, YBT020_09975, YBT020_12950, YBT020_11735